# Metabolic pathways - Streptomyces lincolnensis (part 8 of 10)
KEGG pathway sls01100
Organism: Streptomyces lincolnensis (Prokaryotes > Bacteria > Actinomycetota > Streptomyces)
Derived from the reference map by orthology, which does not show that the pathway is active here.

## Further reactions
* IMP <=> Hypoxanthine. IMP + Diphosphate <=> Hypoxanthine + 5-Phospho-alpha-D-ribose 1-diphosphate (R01132, EC 2.4.2.8). Catalysed by hypoxanthine phosphoribosyltransferase: SLINC_4757.
* IMP <=> GMP. IMP + Ammonia + NADP+ <=> GMP + NADPH + H+ (R01134, EC 1.7.1.7). Catalysed by GMP reductase: SLINC_1647.
* Dimethylallyl diphosphate <=> tRNA containing 6-isopentenyladenosine. Dimethylallyl diphosphate + tRNA adenine <=> Diphosphate + tRNA containing 6-isopentenyladenosine (R01122, EC 2.5.1.75). Catalysed by tRNA dimethylallyltransferase: SLINC_6201.
* 3-Methyl-2-oxobutanoic acid <=> L-Valine. L-Valine + Pyruvate <=> 3-Methyl-2-oxobutanoic acid + L-Alanine (R01215, EC 2.6.1.66). Catalysed by alanine-synthesizing transaminase: SLINC_5366, SLINC_6754.
* 3-Methyl-2-oxobutanoic acid <=> L-Valine. L-Valine + H2O + NAD+ <=> 3-Methyl-2-oxobutanoic acid + Ammonia + NADH + H+ (R01434, EC 1.4.1.23). Catalysed by valine dehydrogenase (NAD+): SLINC_4065.
* 3-Methyl-2-oxobutanoic acid <=> [Dihydrolipoyllysine-residue (2-methylpropanoyl)transferase] S-(2-methylpropanoyl)dihydrolipoyllysine. 3-Methyl-2-oxobutanoic acid + Enzyme N6-(lipoyl)lysine <=> [Dihydrolipoyllysine-residue (2-methylpropanoyl)transferase] S-(2-methylpropanoyl)dihydrolipoyllysine + CO2 (R01701, EC 1.2.4.4). Catalysed by 2-oxoisovalerate dehydrogenase E1 component subunit alpha: SLINC_0746, SLINC_4315, SLINC_4330; 2-oxoisovalerate dehydrogenase E1 component subunit beta: SLINC_0747, SLINC_4316, SLINC_4331.
* 2-Oxobutanoate <=> Propanoyl-CoA. 2-Oxobutanoate + CoA <=> Propanoyl-CoA + Formate (R06987, EC 2.3.1.54). Catalysed by formate C-acetyltransferase: SLINC_7902.
* 2-Oxobutanoate <=> 2-(alpha-Hydroxypropyl)thiamine diphosphate. 2-Oxobutanoate + Thiamin diphosphate <=> 2-(alpha-Hydroxypropyl)thiamine diphosphate + CO2 (R10996, EC 1.2.4.4). Catalysed by 2-oxoisovalerate dehydrogenase E1 component subunit alpha: SLINC_0746, SLINC_4315, SLINC_4330; 2-oxoisovalerate dehydrogenase E1 component subunit beta: SLINC_0747, SLINC_4316, SLINC_4331.
* 2-(alpha-Hydroxypropyl)thiamine diphosphate <=> Enzyme N6-(S-propyldihydrolipoyl)lysine. 2-(alpha-Hydroxypropyl)thiamine diphosphate + Enzyme N6-(lipoyl)lysine <=> Enzyme N6-(S-propyldihydrolipoyl)lysine + Thiamin diphosphate (R10997, EC 1.2.4.4). Catalysed by 2-oxoisovalerate dehydrogenase E1 component subunit alpha: SLINC_0746, SLINC_4315, SLINC_4330; 2-oxoisovalerate dehydrogenase E1 component subunit beta: SLINC_0747, SLINC_4316, SLINC_4331.
* (S)-3-Methyl-2-oxopentanoic acid <=> [Dihydrolipoyllysine-residue (2-methylpropanoyl)transferase] S-(2-methylbutanoyl)dihydrolipoyllysine. (S)-3-Methyl-2-oxopentanoic acid + Enzyme N6-(lipoyl)lysine <=> [Dihydrolipoyllysine-residue (2-methylpropanoyl)transferase] S-(2-methylbutanoyl)dihydrolipoyllysine + CO2 (R04225, EC 1.2.4.4). Catalysed by 2-oxoisovalerate dehydrogenase E1 component subunit alpha: SLINC_0746, SLINC_4315, SLINC_4330; 2-oxoisovalerate dehydrogenase E1 component subunit beta: SLINC_0747, SLINC_4316, SLINC_4331.
* (S)-2-Methylbutanoyl-CoA <=> [Dihydrolipoyllysine-residue (2-methylpropanoyl)transferase] S-(2-methylbutanoyl)dihydrolipoyllysine. (S)-2-Methylbutanoyl-CoA + Enzyme N6-(dihydrolipoyl)lysine <=> CoA + [Dihydrolipoyllysine-residue (2-methylpropanoyl)transferase] S-(2-methylbutanoyl)dihydrolipoyllysine (R03174, EC 2.3.1.168). Catalysed by 2-oxoisovalerate dehydrogenase E2 component (dihydrolipoyl transacylase): SLINC_4317, SLINC_4332.
* alpha-D-Glucose <=> D-Fructose (R00878, EC 5.3.1.5). Catalysed by xylose isomerase: SLINC_1293.
* D-Fructose <=> D-Fructose 6-phosphate. ATP + D-Fructose <=> ADP + D-Fructose 6-phosphate (R00760, EC 2.7.1.4). Catalysed by fructokinase: SLINC_2254, SLINC_8117.
* D-Fructose 1-phosphate <=> Glycerone phosphate. D-Fructose 1-phosphate <=> Glycerone phosphate + D-Glyceraldehyde (R02568, EC 4.1.2.13). Catalysed by fructose-bisphosphate aldolase, class II: SLINC_0975, SLINC_4597.
* D-Fructose 1-phosphate <=> D-Fructose 1,6-bisphosphate. ATP + D-Fructose 1-phosphate <=> ADP + D-Fructose 1,6-bisphosphate (R13203, EC 2.7.1.56). Catalysed by 1-phosphofructokinase: SLINC_3629.
* D-Mannose <=> D-Mannose 6-phosphate. Protein N(pi)-phospho-L-histidine + D-Mannose <=> Protein histidine + D-Mannose 6-phosphate (R02630, EC 2.7.1.191). Catalysed by mannose PTS system EIIBCA component: SLINC_3428.
* D-Fructose <=> D-Fructose 1-phosphate. Protein N(pi)-phospho-L-histidine + D-Fructose <=> Protein histidine + D-Fructose 1-phosphate (R03232, EC 2.7.1.202). Catalysed by fructose PTS system EIIBC or EIIC component: SLINC_3628.
* alpha-D-Glucose <=> beta-D-Glucose (R01602, EC 5.1.3.3). Catalysed by aldose 1-epimerase: SLINC_2737, SLINC_2756, SLINC_4595.
* beta-D-Glucose <=> beta-D-Glucose 6-phosphate. ATP + beta-D-Glucose <=> ADP + beta-D-Glucose 6-phosphate (R01600, EC 2.7.1.2). Catalysed by glucokinase: SLINC_1150, SLINC_2457, SLINC_3867, SLINC_6516, SLINC_6794.
* beta-D-Glucose <=> beta-D-Glucose 6-phosphate. Polyphosphate + beta-D-Glucose <=> Polyphosphate + beta-D-Glucose 6-phosphate (R02187, EC 2.7.1.63). Catalysed by polyphosphate glucokinase: SLINC_5441.
* alpha-D-Glucose 6-phosphate <=> alpha-D-Glucose. Protein N(pi)-phospho-L-histidine + D-Glucose <=> Protein histidine + alpha-D-Glucose 6-phosphate (R02738, EC 2.7.1.199). Catalysed by sugar PTS system EIIA component: SLINC_1571.
* CTP <=> CMP. CTP + H2O <=> CMP + Diphosphate (R00515, EC 3.6.1.-). Catalysed by nucleoside triphosphate pyrophosphatase: SLINC_5307.
* CMP <=> Cytidine. CMP + H2O <=> Cytidine + Orthophosphate (R00511, EC 3.1.3.5). Catalysed by 5'-nucleotidase: SLINC_3974; 5'-nucleotidase: SLINC_3263; 5'-nucleotidase / UDP-sugar diphosphatase: SLINC_4544.
* Cytidine <=> Uridine. Cytidine + H2O <=> Uridine + Ammonia (R01878, EC 3.5.4.5). Catalysed by cytidine deaminase: SLINC_2575, SLINC_5277.
* Uracil <=> Cytosine. Cytosine + H2O <=> Uracil + Ammonia (R00974, EC 3.5.4.1). Catalysed by cytosine/creatinine deaminase: SLINC_5006; cytosine/creatinine deaminase: SLINC_4895.
* Uracil <=> Pseudouridine 5'-phosphate. Uracil + D-Ribose 5-phosphate <=> Pseudouridine 5'-phosphate + H2O (R01055, EC 4.2.1.70). Catalysed by pseudouridylate synthase: SLINC_2275.
* Cytidine <=> Cytosine. Cytidine + Orthophosphate <=> Cytosine + alpha-D-Ribose 1-phosphate (R02296, EC 2.4.2.2). Catalysed by pyrimidine-nucleoside phosphorylase: SLINC_8329.
* CMP <=> Cytidine. ATP + Cytidine <=> ADP + CMP (R00513, EC 2.7.1.48). Catalysed by uridine kinase: SLINC_5293.
* CMP <=> Cytidine. UTP + Cytidine <=> UDP + CMP (R00516). Catalysed by uridine kinase: SLINC_5293.
* CMP <=> Cytidine. GTP + Cytidine <=> GDP + CMP (R00517, EC 2.7.1.48). Catalysed by uridine kinase: SLINC_5293.
* CMP <=> Cytidine. dATP + Cytidine <=> dADP + CMP (R01548). Catalysed by uridine kinase: SLINC_5293.
* CMP <=> Cytidine. dGTP + Cytidine <=> dGDP + CMP (R02091). Catalysed by uridine kinase: SLINC_5293.
* CMP <=> Cytidine. dCTP + Cytidine <=> dCDP + CMP (R02371). Catalysed by uridine kinase: SLINC_5293.
* CMP <=> Cytidine. dUTP + Cytidine <=> dUDP + CMP (R02372). Catalysed by uridine kinase: SLINC_5293.
* CDP <=> CMP. ATP + CMP <=> ADP + CDP (R00512, EC 2.7.4.25). Catalysed by CMP/dCMP kinase: SLINC_2017.
* dCTP <=> dUTP. dCTP + H2O <=> dUTP + Ammonia (R02325, EC 3.5.4.13). Catalysed by dCTP deaminase: SLINC_4542, SLINC_4543, SLINC_4559.
* dUDP <=> dUMP. ATP + dUMP <=> ADP + dUDP (R02098, EC 2.7.4.9). Catalysed by dTMP kinase: SLINC_4703.
* D-Proline <=> 1-Pyrroline-2-carboxylate. D-Proline + Oxygen <=> 1-Pyrroline-2-carboxylate + Hydrogen peroxide (R02894, EC 1.4.3.3). Catalysed by D-amino-acid oxidase: SLINC_7174.
* Cadaverine <=> 5-Aminopentanal. Cadaverine + H2O + Oxygen <=> 5-Aminopentanal + Ammonia + Hydrogen peroxide (R06740, EC 1.4.3.21). Catalysed by primary-amine oxidase: SLINC_6562.
* L-Serine <=> Dehydroalanine. L-Serine <=> Dehydroalanine + H2O (R00590, EC 4.3.1.17). Catalysed by L-serine dehydratase: SLINC_5900.
* L-Serine <=> L-Cysteine. L-Serine + Hydrogen sulfide <=> L-Cysteine + H2O (R00891, EC 4.2.1.22). Catalysed by cystathionine beta-synthase: SLINC_3503.
* L-Serine <=> 5,10-Methylenetetrahydromethanopterin. L-Serine + 5,6,7,8-Tetrahydromethanopterin <=> 5,10-Methylenetetrahydromethanopterin + Glycine + H2O (R09099, EC 2.1.2.1). Catalysed by glycine hydroxymethyltransferase: SLINC_5211, SLINC_5755, SLINC_5901, SLINC_8176.
* D-Glycerate <=> 2-Hydroxy-3-oxopropanoate. D-Glycerate + NAD+ <=> 2-Hydroxy-3-oxopropanoate + NADH + H+ (R01745, EC 1.1.1.60). Catalysed by 2-hydroxy-3-oxopropionate reductase: SLINC_6739.
* D-Glycerate <=> 2-Hydroxy-3-oxopropanoate. D-Glycerate + NADP+ <=> 2-Hydroxy-3-oxopropanoate + NADPH + H+ (R01747, EC 1.1.1.60). Catalysed by 2-hydroxy-3-oxopropionate reductase: SLINC_6739.
* Chitin <=> N-Acetyl-D-glucosamine. Chitin + H2O <=> N-Acetyl-D-glucosamine + Chitin (R01206, EC 3.2.1.14). Catalysed by chitinase: SLINC_1619, SLINC_5767.
* Chitin <=> Chitobiose. Chitin + H2O <=> Chitobiose + Chitin (R02334, EC 3.2.1.14). Catalysed by chitinase: SLINC_1619, SLINC_5767.
* Chitobiose <=> N-Acetyl-D-glucosamine. Chitobiose + H2O <=> 2 N-Acetyl-D-glucosamine (R00022, EC 3.2.1.52). Catalysed by beta-N-acetylhexosaminidase: SLINC_3178, SLINC_5629, SLINC_6470; hexosaminidase: SLINC_3349, SLINC_5243, SLINC_7353.
* Uroporphyrinogen I <=> Coproporphyrinogen I. Uroporphyrinogen I <=> Coproporphyrinogen I + 4 CO2 (R04972, EC 4.1.1.37). Catalysed by uroporphyrinogen decarboxylase: SLINC_6416.
* Protoporphyrin <=> Magnesium protoporphyrin. ATP + Protoporphyrin + Magnesium cation + H2O <=> ADP + Orthophosphate + Magnesium protoporphyrin + 2 H+ (R03877, EC 6.6.1.1). Catalysed by magnesium chelatase subunit D: SLINC_2114, SLINC_5681; magnesium chelatase subunit I: SLINC_5680.
* Heme <=> Heme O. Heme + H2O + trans,trans-Farnesyl diphosphate <=> Heme O + Diphosphate (R07411, EC 2.5.1.141). Catalysed by heme o synthase: SLINC_2230.
* Heme O <=> Heme A. Heme O + H2O + 2 Acceptor <=> Heme A + 2 Reduced acceptor (R07412, EC 1.17.99.9). Catalysed by heme a synthase: SLINC_2227.
* Heme <=> Biliverdin. Heme + 6 Reduced ferredoxin + 3 Oxygen + 6 H+ <=> Biliverdin + Fe2+ + CO + 6 Oxidized ferredoxin + 3 H2O (R11579, EC 1.14.15.20). Catalysed by heme oxygenase (biliverdin-producing, ferredoxin): SLINC_2594.
* Hydroxyproline <=> L-1-Pyrroline-3-hydroxy-5-carboxylate. Hydroxyproline + NAD+ <=> L-1-Pyrroline-3-hydroxy-5-carboxylate + NADH + H+ (R03291, EC 1.5.1.2). Catalysed by pyrroline-5-carboxylate reductase: SLINC_4822.
* Hydroxyproline <=> L-1-Pyrroline-3-hydroxy-5-carboxylate. Hydroxyproline + NADP+ <=> L-1-Pyrroline-3-hydroxy-5-carboxylate + NADPH + H+ (R03293, EC 1.5.1.2). Catalysed by pyrroline-5-carboxylate reductase: SLINC_4822.
* L-Proline <=> D-Proline (R01255, EC 5.1.1.4). Catalysed by proline racemase: SLINC_7100.
* alpha-D-Ribose 1-phosphate <=> D-Ribose 5-phosphate (R01057, EC 5.4.2.2). Catalysed by phosphoglucomutase: SLINC_8064.
* UMP <=> UTP. UTP + H2O <=> UMP + Diphosphate (R00662, EC 3.6.1.-). Catalysed by nucleoside triphosphate pyrophosphatase: SLINC_5307.
* UMP <=> Uridine. UMP + H2O <=> Uridine + Orthophosphate (R00963, EC 3.1.3.5). Catalysed by 5'-nucleotidase: SLINC_3974; 5'-nucleotidase: SLINC_3263; 5'-nucleotidase / UDP-sugar diphosphatase: SLINC_4544.
* UMP <=> Uracil. UMP + Diphosphate <=> Uracil + 5-Phospho-alpha-D-ribose 1-diphosphate (R00966, EC 2.4.2.9). Catalysed by uracil phosphoribosyltransferase: SLINC_4131; pyrimidine operon attenuation protein / uracil phosphoribosyltransferase: SLINC_1670.
* UMP <=> Uridine. UTP + Uridine <=> UDP + UMP (R00967). Catalysed by uridine kinase: SLINC_5293.
* UMP <=> Uridine. GTP + Uridine <=> GDP + UMP (R00968, EC 2.7.1.48). Catalysed by uridine kinase: SLINC_5293.
* UMP <=> Uridine. ITP + Uridine <=> IDP + UMP (R00970). Catalysed by uridine kinase: SLINC_5293.
* UMP <=> Uridine. dGTP + Uridine <=> dGDP + UMP (R01880). Catalysed by uridine kinase: SLINC_5293.
* UMP <=> Uridine. dTTP + Uridine <=> dTDP + UMP (R02097). Catalysed by uridine kinase: SLINC_5293.
* UMP <=> Uridine. dCTP + Uridine <=> dCDP + UMP (R02327). Catalysed by uridine kinase: SLINC_5293.
* UMP <=> Uridine. dUTP + Uridine <=> dUDP + UMP (R02332). Catalysed by uridine kinase: SLINC_5293.
* Thiamin diphosphate <=> Thiamin monophosphate. Thiamin diphosphate + H2O <=> Thiamin monophosphate + Orthophosphate (R00615, EC 3.6.1.-). Catalysed by ribosome biogenesis GTPase / thiamine phosphate phosphatase: SLINC_5600, SLINC_6666.
* Thiamin diphosphate <=> Thiamin triphosphate. Thiamin diphosphate + ADP <=> Thiamin triphosphate + AMP (R11319, EC 2.7.4.3). Catalysed by adenylate kinase: SLINC_5062.
* 1-Phosphatidyl-D-myo-inositol <=> Inositol 1-phosphate. 1-Phosphatidyl-D-myo-inositol + H2O <=> Inositol 1-phosphate + 1,2-Diacyl-sn-glycerol (R03332, EC 3.1.4.3). Catalysed by phospholipase C: SLINC_7121, SLINC_7878.
* Inositol 1-phosphate <=> myo-Inositol. Inositol 1-phosphate + H2O <=> myo-Inositol + Orthophosphate (R01185, EC 3.1.3.25). Catalysed by myo-inositol-1(or 4)-monophosphatase: SLINC_6265.
* myo-Inositol <=> 2,4,6/3,5-Pentahydroxycyclohexanone. myo-Inositol + NAD+ <=> 2,4,6/3,5-Pentahydroxycyclohexanone + NADH + H+ (R01183, EC 1.1.1.18). Catalysed by myo-inositol 2-dehydrogenase / D-chiro-inositol 1-dehydrogenase: SLINC_0090, SLINC_6793, SLINC_7276, SLINC_7279.
* 2,4,6/3,5-Pentahydroxycyclohexanone <=> 3D-3,5/4-Trihydroxycyclohexane-1,2-dione. 2,4,6/3,5-Pentahydroxycyclohexanone <=> 3D-3,5/4-Trihydroxycyclohexane-1,2-dione + H2O (R02782, EC 4.2.1.44). Catalysed by inosose dehydratase: SLINC_3151, SLINC_7275.
* 3D-3,5/4-Trihydroxycyclohexane-1,2-dione <=> 5-Deoxy-D-glucuronate. 3D-3,5/4-Trihydroxycyclohexane-1,2-dione + H2O <=> 5-Deoxy-D-glucuronate (R08603, EC 3.7.1.22). Catalysed by 3D-(3,5/4)-trihydroxycyclohexane-1,2-dione acylhydrolase (decyclizing): SLINC_3147, SLINC_7270.
* 5-Deoxy-D-glucuronate <=> 2-Deoxy-5-keto-D-gluconic acid (R08503, EC 5.3.1.30). Catalysed by 5-deoxy-glucuronate isomerase: SLINC_3148.
* 1-Phosphatidyl-D-myo-inositol <=> Phosphatidyl-myo-inositol monomannoside. GDP-D-mannose + 1-Phosphatidyl-D-myo-inositol <=> GDP + Phosphatidyl-myo-inositol monomannoside (R12038, EC 2.4.1.345). Catalysed by phosphatidyl-myo-inositol alpha-mannosyltransferase: SLINC_1710.
* Triacylated phosphatidyl-myo-inositol monomannoside <=> Triacylated phosphatidyl-myo-inositol dimannoside. GDP-D-mannose + Triacylated phosphatidyl-myo-inositol monomannoside <=> GDP + Triacylated phosphatidyl-myo-inositol dimannoside (R12041, EC 2.4.1.346). Catalysed by phosphatidyl-myo-inositol dimannoside synthase: SLINC_2464, SLINC_8323.
* Triacylated phosphatidyl-myo-inositol dimannoside <=> Triacylated phosphatidyl-myo-inositol trimannoside. GDP-D-mannose + Triacylated phosphatidyl-myo-inositol dimannoside <=> GDP + Triacylated phosphatidyl-myo-inositol trimannoside (R11994, EC 2.4.1.-). Catalysed by alpha-1,6-mannosyltransferase: SLINC_1601.
* Phosphatidyl-myo-inositol monomannoside <=> Phosphatidyl-myo-inositol dimannoside. GDP-D-mannose + Phosphatidyl-myo-inositol monomannoside <=> GDP + Phosphatidyl-myo-inositol dimannoside (R12040, EC 2.4.1.346). Catalysed by phosphatidyl-myo-inositol dimannoside synthase: SLINC_2464, SLINC_8323.
* Menaquinone <=> Menaquinol. Menaquinone + H+ + NADH <=> Menaquinol + NAD+ (R02964, EC 1.6.5.2). Catalysed by NAD(P)H dehydrogenase (quinone): SLINC_4980.
* 4-Hydroxybenzoate <=> 4-Hydroxybenzaldehyde. 4-Hydroxybenzaldehyde + NAD+ + H2O <=> 4-Hydroxybenzoate + NADH + H+ (R01293, EC 1.2.1.28). Catalysed by benzaldehyde dehydrogenase (NAD): SLINC_7571.
* 3,4-Dihydroxybenzoate <=> 4-Carboxy-2-hydroxymuconate semialdehyde. 3,4-Dihydroxybenzoate + Oxygen <=> 4-Carboxy-2-hydroxymuconate semialdehyde (R01632, EC 1.13.11.8). Catalysed by protocatechuate 4,5-dioxygenase, alpha chain: SLINC_7427; protocatechuate 4,5-dioxygenase, beta chain: SLINC_7426.
* 4-Hydroxybenzoate <=> 3,4-Dihydroxybenzoate. 4-Hydroxybenzoate + Oxygen + NADPH + H+ <=> 3,4-Dihydroxybenzoate + NADP+ + H2O (R01298, EC 1.14.13.2). Catalysed by p-hydroxybenzoate 3-monooxygenase: SLINC_1488, SLINC_3509.
* 2-Polyprenyl-6-methoxy-1,4-benzoquinone <=> 2-Polyprenyl-3-methyl-6-methoxy-1,4-benzoquinone. 2-Polyprenyl-6-methoxy-1,4-benzoquinone + S-Adenosyl-L-methionine <=> 2-Polyprenyl-3-methyl-6-methoxy-1,4-benzoquinone + S-Adenosyl-L-homocysteine (R08774). Catalysed by demethylmenaquinone methyltransferase / 2-methoxy-6-polyprenyl-1,4-benzoquinol methylase: SLINC_4936.
* Links Ubiquinol and Ubiquinone. 2 Ubiquinol + Oxygen + 4 H+ <=> 2 Ubiquinone + 2 H2O + 4 H+ (R11325, EC 7.1.1.7). Catalysed by cytochrome bd ubiquinol oxidase subunit I: SLINC_4216; cytochrome bd ubiquinol oxidase subunit II: SLINC_4215.
* L-Homocysteine <=> L-Methionine. S-Methyl-L-methionine + L-Homocysteine <=> 2 L-Methionine (R11063, EC 2.1.1.10). Catalysed by homocysteine S-methyltransferase: SLINC_6636.
* meso-2,6-Diaminoheptanedioate <=> UDP-N-acetylmuramoyl-L-alanyl-gamma-D-glutamyl-meso-2,6-diaminopimelate. ATP + UDP-N-acetylmuramoyl-L-alanyl-D-glutamate + meso-2,6-Diaminoheptanedioate <=> ADP + Orthophosphate + UDP-N-acetylmuramoyl-L-alanyl-gamma-D-glutamyl-meso-2,6-diaminopimelate (R02788, EC 6.3.2.13). Catalysed by UDP-N-acetylmuramoyl-L-alanyl-D-glutamate--2,6-diaminopimelate ligase: SLINC_2419.
* UDP-N-acetylmuramoyl-L-alanyl-gamma-D-glutamyl-meso-2,6-diaminopimelate <=> UDP-N-acetylmuramoyl-L-alanyl-D-glutamyl-6-carboxy-L-lysyl-D-alanyl-D-alanine. ATP + UDP-N-acetylmuramoyl-L-alanyl-gamma-D-glutamyl-meso-2,6-diaminopimelate + D-Alanyl-D-alanine <=> ADP + Orthophosphate + UDP-N-acetylmuramoyl-L-alanyl-D-glutamyl-6-carboxy-L-lysyl-D-alanyl-D-alanine (R04617, EC 6.3.2.10). Catalysed by UDP-N-acetylmuramoyl-tripeptide--D-alanyl-D-alanine ligase: SLINC_1846, SLINC_2418.
* UDP-N-acetylmuramoyl-L-alanyl-D-glutamyl-6-carboxy-L-lysyl-D-alanyl-D-alanine <=> Undecaprenyl-diphospho-N-acetylmuramoyl-L-alanyl-D-glutamyl-meso-2,6-diaminopimeloyl-D-alanyl-D-alanine. UDP-N-acetylmuramoyl-L-alanyl-D-glutamyl-6-carboxy-L-lysyl-D-alanyl-D-alanine + di-trans,poly-cis-Undecaprenyl phosphate <=> UMP + Undecaprenyl-diphospho-N-acetylmuramoyl-L-alanyl-D-glutamyl-meso-2,6-diaminopimeloyl-D-alanyl-D-alanine (R05630, EC 2.7.8.13). Catalysed by phospho-N-acetylmuramoyl-pentapeptide-transferase: SLINC_2416.
* Undecaprenyl-diphospho-N-acetylmuramoyl-L-alanyl-D-glutamyl-meso-2,6-diaminopimeloyl-D-alanyl-D-alanine <=> Undecaprenyl-diphospho-N-acetylmuramoyl-(N-acetylglucosamine)-L-alanyl-D-glutamyl-meso-2,6-diaminopimeloyl-D-alanyl-D-alanine. Undecaprenyl-diphospho-N-acetylmuramoyl-L-alanyl-D-glutamyl-meso-2,6-diaminopimeloyl-D-alanyl-D-alanine + UDP-N-acetyl-alpha-D-glucosamine <=> Undecaprenyl-diphospho-N-acetylmuramoyl-(N-acetylglucosamine)-L-alanyl-D-glutamyl-meso-2,6-diaminopimeloyl-D-alanyl-D-alanine + UDP (R05032, EC 2.4.1.227). Catalysed by UDP-N-acetylglucosamine--N-acetylmuramyl-(pentapeptide) pyrophosphoryl-undecaprenol N-acetylglucosamine transferase: SLINC_2414.
* Sucrose <=> D-Glucose + D-Fructose. Sucrose + H2O <=> D-Fructose + D-Glucose (R00801, EC 3.2.1.20, 3.2.1.26). Catalysed by alpha-glucosidase: SLINC_0622, SLINC_1577, SLINC_2557, SLINC_4400, SLINC_4440, SLINC_8102; beta-fructofuranosidase: SLINC_0371, SLINC_8126.
* UDP-glucose <=> alpha,alpha'-Trehalose 6-phosphate. UDP-glucose + alpha-D-Glucose 6-phosphate <=> UDP + alpha,alpha'-Trehalose 6-phosphate (R02737, EC 2.4.1.15). Catalysed by trehalose 6-phosphate synthase: SLINC_3863.
* alpha,alpha'-Trehalose 6-phosphate <=> alpha,alpha-Trehalose. alpha,alpha'-Trehalose 6-phosphate + H2O <=> alpha,alpha-Trehalose + Orthophosphate (R02778, EC 3.1.3.12). Catalysed by trehalose 6-phosphate phosphatase: SLINC_3864.
* Cellulose <=> Cellobiose. Cellulose + H2O <=> Cellulose + Cellobiose (R02886, EC 3.2.1.91). Catalysed by cellulose 1,4-beta-cellobiosidase: SLINC_6735, SLINC_6967.
* Cellobiose <=> D-Glucose. Cellobiose + H2O <=> 2 D-Glucose (R00306, EC 3.2.1.21). Catalysed by beta-glucosidase: SLINC_1502, SLINC_2738, SLINC_3375, SLINC_5968, SLINC_6100, SLINC_6473, SLINC_6734, SLINC_8125; beta-glucosidase: SLINC_0194, SLINC_2922, SLINC_3224, SLINC_8188.
* Cellulose <=> Cellodextrin. Cellulose + H2O <=> Cellulose + Cellodextrin (R11307, EC 3.2.1.4). Catalysed by endoglucanase: SLINC_0697, SLINC_1637, SLINC_2814, SLINC_3259, SLINC_3798, SLINC_5805, SLINC_7720, SLINC_8278, SLINC_8286, SLINC_8289.
* Cellodextrin <=> Cellobiose. Cellodextrin + (n-2) H2O <=> (n-2) D-Glucose + Cellobiose (R02887, EC 3.2.1.21). Catalysed by beta-glucosidase: SLINC_1502, SLINC_2738, SLINC_3375, SLINC_5968, SLINC_6100, SLINC_6473, SLINC_6734, SLINC_8125; beta-glucosidase: SLINC_0194, SLINC_2922, SLINC_3224, SLINC_8188.
* Cellodextrin <=> Cellobiose (R11308, EC 3.2.1.4, 3.2.1.91). Catalysed by endoglucanase: SLINC_0697, SLINC_1637, SLINC_2814, SLINC_3259, SLINC_3798, SLINC_5805, SLINC_7720, SLINC_8278, SLINC_8286, SLINC_8289; cellulose 1,4-beta-cellobiosidase: SLINC_6735, SLINC_6967.
* beta-D-Glucoside <=> D-Glucose. beta-D-Glucoside + H2O <=> D-Glucose + ROH (R03527, EC 3.2.1.21). Catalysed by beta-glucosidase: SLINC_1502, SLINC_2738, SLINC_3375, SLINC_5968, SLINC_6100, SLINC_6473, SLINC_6734, SLINC_8125; beta-glucosidase: SLINC_0194, SLINC_2922, SLINC_3224, SLINC_8188.
* D-Glucuronolactone <=> D-Glucarate. D-Glucuronolactone + NAD+ + 2 H2O <=> D-Glucarate + NADH + H+ (R02957, EC 1.2.1.3). Catalysed by aldehyde dehydrogenase (NAD+): SLINC_0085, SLINC_0529, SLINC_0879, SLINC_1944, SLINC_2658, SLINC_4743, SLINC_5296.
* D-Glucarate <=> 5-Dehydro-4-deoxy-D-glucarate. D-Glucarate <=> 5-Dehydro-4-deoxy-D-glucarate + H2O (R02752, EC 4.2.1.40). Catalysed by glucarate dehydratase: SLINC_1057, SLINC_1217, SLINC_2937.
* 5-Dehydro-4-deoxy-D-glucarate <=> 2,5-Dioxopentanoate. 5-Dehydro-4-deoxy-D-glucarate <=> 2,5-Dioxopentanoate + H2O + CO2 (R02279, EC 4.2.1.41). Catalysed by 5-dehydro-4-deoxyglucarate dehydratase: SLINC_1216, SLINC_2177, SLINC_2936, SLINC_7417.
* D-Glucarate <=> 2-Dehydro-3-deoxy-D-glucarate. D-Glucarate <=> 2-Dehydro-3-deoxy-D-glucarate + H2O (R08056, EC 4.2.1.40). Catalysed by glucarate dehydratase: SLINC_1057, SLINC_1217, SLINC_2937.
* L-Xylulose <=> L-Xylulose 1-phosphate. ATP + L-Xylulose <=> ADP + L-Xylulose 1-phosphate (R01902, EC 2.7.1.5). Catalysed by rhamnulokinase: SLINC_7637.
* L-Arabinose <=> L-Ribulose (R01761, EC 5.3.1.4). Catalysed by L-arabinose isomerase: SLINC_1024.
* O-Succinyl-L-homoserine <=> 2-Oxobutanoate. O-Succinyl-L-homoserine + H2O <=> 2-Oxobutanoate + Succinate + Ammonia (R00999, EC 2.5.1.48). Catalysed by cystathionine gamma-synthase: SLINC_5339.
* O-Succinyl-L-homoserine <=> L-Homocysteine. O-Succinyl-L-homoserine + Hydrogen sulfide <=> L-Homocysteine + Succinate (R01288, EC 2.5.1.48). Catalysed by cystathionine gamma-synthase: SLINC_5339.
* Indole-3-acetaldehyde <=> Indole-3-acetate. Indole-3-acetaldehyde + NAD+ + H2O <=> Indole-3-acetate + NADH + H+ (R02678, EC 1.2.1.3). Catalysed by aldehyde dehydrogenase (NAD+): SLINC_0085, SLINC_0529, SLINC_0879, SLINC_1944, SLINC_2658, SLINC_4743, SLINC_5296.
* (Indol-3-yl)acetamide <=> Indole-3-acetate. (Indol-3-yl)acetamide + H2O <=> Indole-3-acetate + Ammonia (R03096, EC 3.5.1.4). Catalysed by amidase: SLINC_1248, SLINC_7352, SLINC_7413, SLINC_8078.
* (Indol-3-yl)acetamide <=> 3-Indoleacetonitrile. (Indol-3-yl)acetamide <=> 3-Indoleacetonitrile + H2O (R04020, EC 4.2.1.84). Catalysed by nitrile hydratase subunit alpha: SLINC_3328; nitrile hydratase subunit beta: SLINC_3329.
* 3-Oxoadipate <=> 2-Maleylacetate. 3-Oxoadipate + NAD+ <=> 2-Maleylacetate + NADH + H+ (R02988, EC 1.3.1.32). Catalysed by maleylacetate reductase: SLINC_1034.
* 3-Oxoadipate <=> 2-Maleylacetate. 3-Oxoadipate + NADP+ <=> 2-Maleylacetate + NADPH + H+ (R02989, EC 1.3.1.32). Catalysed by maleylacetate reductase: SLINC_1034.
* 3,4-Dihydroxyphenylacetaldehyde <=> 3,4-Dihydroxyphenylacetate. 3,4-Dihydroxyphenylacetaldehyde + NAD+ + H2O <=> 3,4-Dihydroxyphenylacetate + NADH + H+ (R03300, EC 1.2.1.39). Catalysed by phenylacetaldehyde dehydrogenase: SLINC_7690.
* 3,4-Dihydroxy-L-phenylalanine <=> L-Tyrosine. L-Tyrosine + Hydrogen peroxide <=> 3,4-Dihydroxy-L-phenylalanine + H2O (R12611, EC 1.11.2.6). Catalysed by L-tyrosine peroxygenase: SLINC_0235.
* L-Formylkynurenine <=> Formylanthranilate. L-Formylkynurenine + H2O <=> Formylanthranilate + L-Alanine (R03936, EC 3.7.1.3). Catalysed by kynureninase: SLINC_4601, SLINC_8374.
* Anthranilate <=> L-Kynurenine. L-Kynurenine + H2O <=> Anthranilate + L-Alanine (R00987, EC 3.7.1.3). Catalysed by kynureninase: SLINC_4601, SLINC_8374.
* 3-Hydroxyanthranilate <=> Cinnavalininate. 2 3-Hydroxyanthranilate + 4 Oxygen <=> Cinnavalininate + 2 Superoxide + 2 Hydrogen peroxide + 2 H+ (R02670, EC 1.11.1.21, 1.11.1.6). Catalysed by catalase: SLINC_6932, SLINC_7999; catalase-peroxidase: SLINC_6316.
* Nicotinate D-ribonucleotide <=> Nicotinate. Nicotinate D-ribonucleotide + Diphosphate + ADP + Orthophosphate <=> Nicotinate + 5-Phospho-alpha-D-ribose 1-diphosphate + ATP + H2O + H+ (R01724, EC 6.3.4.21). Catalysed by nicotinate phosphoribosyltransferase: SLINC_3318.
* Nicotinate <=> Nicotinamide. Nicotinamide + H2O <=> Nicotinate + Ammonia (R01268, EC 3.5.1.19). Catalysed by nicotinamidase/pyrazinamidase: SLINC_3320.
* Nicotinate D-ribonucleotide <=> Deamino-NAD+. Deamino-NAD+ + H2O <=> AMP + Nicotinate D-ribonucleotide (R03004, EC 3.6.1.22). Catalysed by NAD+ diphosphatase: SLINC_5571.
* Nicotinate D-ribonucleotide <=> Nicotinate D-ribonucleoside. Nicotinate D-ribonucleotide + H2O <=> Nicotinate D-ribonucleoside + Orthophosphate (R03346, EC 3.1.3.5). Catalysed by 5'-nucleotidase: SLINC_3974; 5'-nucleotidase: SLINC_3263; 5'-nucleotidase / UDP-sugar diphosphatase: SLINC_4544.
* Nicotinate D-ribonucleoside <=> Nicotinate. Nicotinate D-ribonucleoside + Orthophosphate <=> Nicotinate + alpha-D-Ribose 1-phosphate + H+ (R02295, EC 2.4.2.1). Catalysed by purine-nucleoside phosphorylase: SLINC_5301.
* NAD+ <=> NADP+. ATP + NAD+ <=> ADP + NADP+ (R00104, EC 2.7.1.23). Catalysed by NAD+ kinase: SLINC_2043.
* NAD+ <=> NADP+. NADPH + NAD+ <=> NADP+ + NADH (R00112, EC 1.6.1.1). Catalysed by NAD(P) transhydrogenase: SLINC_7839.
* NAD+ <=> Nicotinamide. NAD+ + Histone N6-acetyl-L-lysine + H2O <=> Nicotinamide + Histone-L-lysine + O-Acetyl-ADP-ribose + H+ (R10633, EC 2.3.1.286). Catalysed by NAD-dependent protein deacetylase/lipoamidase: SLINC_6855.
* NAD+ <=> Nicotinamide. NAD+ + Protein N6-acetyl-L-lysine + H2O <=> Nicotinamide + Protein lysine + O-Acetyl-ADP-ribose + H+ (R10634, EC 2.3.1.286). Catalysed by NAD-dependent protein deacetylase/lipoamidase: SLINC_6855.
* dGDP <=> dGTP. dGTP + Pyruvate <=> dGDP + Phosphoenolpyruvate (R01858, EC 2.7.1.40). Catalysed by pyruvate kinase: SLINC_2330, SLINC_5814.
* dGDP <=> dGMP. ATP + dGMP <=> ADP + dGDP (R02090, EC 2.7.4.8). Catalysed by guanylate kinase: SLINC_1661.
* dCDP <=> dCMP. ATP + dCMP <=> ADP + dCDP (R01665, EC 2.7.4.25). Catalysed by CMP/dCMP kinase: SLINC_2017.
* Links Enzyme N6-(lipoyl)lysine + 4-Methyl-2-oxopentanoate and [Dihydrolipoyllysine-residue (2-methylpropanoyl)transferase] S-(3-methylbutanoyl)dihydrolipoyllysine. 4-Methyl-2-oxopentanoate + Enzyme N6-(lipoyl)lysine <=> [Dihydrolipoyllysine-residue (2-methylpropanoyl)transferase] S-(3-methylbutanoyl)dihydrolipoyllysine + CO2 (R01702, EC 1.2.4.4). Catalysed by 2-oxoisovalerate dehydrogenase E1 component subunit alpha: SLINC_0746, SLINC_4315, SLINC_4330; 2-oxoisovalerate dehydrogenase E1 component subunit beta: SLINC_0747, SLINC_4316, SLINC_4331.
* GDP-mannose <=> GDP-D-mannuronate. GDP-mannose + H2O + 2 NAD+ <=> GDP-D-mannuronate + 2 NADH + 2 H+ (R00880, EC 1.1.1.132). Catalysed by GDP-mannose 6-dehydrogenase: SLINC_8140.
* 1,4-beta-D-Mannan <=> D-Mannose. 1,4-beta-D-Mannan + (n-1) H2O <=> n D-Mannose (R01332, EC 3.2.1.78). Catalysed by mannan endo-1,4-beta-mannosidase: SLINC_1228.
* L-Alanine <=> Pyruvate. L-Alanine + NAD+ + H2O <=> Pyruvate + Ammonia + NADH + H+ (R00396, EC 1.4.1.1). Catalysed by alanine dehydrogenase: SLINC_2033.
* L-Alanine <=> D-Alanine (R00401, EC 5.1.1.1). Catalysed by alanine racemase: SLINC_5107.
* Formate <=> CO2. Formate + NAD+ <=> H+ + CO2 + NADH (R00519, EC 1.17.1.9). Catalysed by formate dehydrogenase subunit gamma: SLINC_1914.
* Formyl-CoA + Oxalate <=> Oxalyl-CoA + Formate. Formyl-CoA + Oxalate <=> Formate + Oxalyl-CoA (R07290, EC 2.8.3.16). Catalysed by formyl-CoA transferase: SLINC_7011.
* L-Citrulline <=> L-Arginine. L-Arginine + H2O <=> L-Citrulline + Ammonia (R00552, EC 3.5.3.6). Catalysed by arginine deiminase: SLINC_6358.
* 4-Guanidinobutanamide <=> 4-Guanidinobutanoate. 4-Guanidinobutanamide + H2O <=> 4-Guanidinobutanoate + Ammonia (R03180, EC 3.5.1.4). Catalysed by amidase: SLINC_1248, SLINC_7352, SLINC_7413, SLINC_8078.
